A KEGG organism pathway
Organism: Blattabacterium sp. (Blaberus giganteus) (Prokaryotes > Bacteria > Bacteroidota > Blattabacterium)
Derived from the reference map by orthology, which does not show that the pathway is active here.

Reaction sequence 1 (genes listed for only part of it):
1. Pyruvate => (R)-2-Methylmalate. Reaction R07399. No gene is listed for this step.
2. (R)-2-Methylmalate <=> 2-Methylmaleate. (R)-2-Methylmalate <=> 2-Methylmaleate + H2O (R03896, EC 4.2.1.35). Catalysed by 3-isopropylmalate/(R)-2-methylmalate dehydratase large subunit: leuC (BGIGA_558); 3-isopropylmalate/(R)-2-methylmalate dehydratase small subunit: leuD (BGIGA_557).
3. 2-Methylmaleate <=> D-erythro-3-Methylmalate. 2-Methylmaleate + H2O <=> D-erythro-3-Methylmalate (R03898, EC 4.2.1.35). Catalysed by 3-isopropylmalate/(R)-2-methylmalate dehydratase large subunit: leuC; 3-isopropylmalate/(R)-2-methylmalate dehydratase small subunit: leuD.
4. D-erythro-3-Methylmalate <=> 2-Oxobutanoate. 2-Oxobutanoate + CO2 + NADH + H+ <=> D-erythro-3-Methylmalate + NAD+ (R00994, EC 1.1.1.85). Catalysed by 3-isopropylmalate dehydrogenase: leuB (BGIGA_556).

Further reactions:
* Pyruvate => (S)-2-Acetolactate. (S)-2-Acetolactate + CO2 <=> 2 Pyruvate (R00226, EC 2.2.1.6). Catalysed by acetolactate synthase I/II/III large subunit: ilvB (BGIGA_083).
* Itaconate <=> Itaconyl-CoA. ATP + Itaconate + CoA <=> ADP + Orthophosphate + Itaconyl-CoA (R02404, EC 6.2.1.5). Catalysed by succinyl-CoA synthetase alpha subunit: sucD (BGIGA_587); succinyl-CoA synthetase beta subunit: sucC (BGIGA_050).

The pathway described above: C5-Branched dibasic acid metabolism - Blattabacterium sp. (Blaberus giganteus)
KEGG pathway bbg00660
Class: Metabolism > Carbohydrate metabolism
